A KEGG organism pathway
Organism: Rhodococcus sp. DN22 (Prokaryotes > Bacteria > Actinomycetota > Rhodococcus)
Derived from the reference map by orthology, which does not show that the pathway is active here.
Only part of this genome's gene assignments is listed here.

Reaction sequence 1:
1) Pantothenate => D-4'-Phosphopantothenate. ATP + Pantothenate <=> ADP + D-4'-Phosphopantothenate (R03018, EC 2.7.1.33). Catalysed by type I pantothenate kinase: coaA (RA302_20650).
2) D-4'-Phosphopantothenate => (R)-4'-Phosphopantothenoyl-L-cysteine. CTP + D-4'-Phosphopantothenate + L-Cysteine <=> CMP + Diphosphate + (R)-4'-Phosphopantothenoyl-L-cysteine (R04231, EC 6.3.2.5). Catalysed by phosphopantothenoylcysteine decarboxylase / phosphopantothenate---cysteine ligase: coaBC (RA302_14235).
3) (R)-4'-Phosphopantothenoyl-L-cysteine => Pantetheine 4'-phosphate. (R)-4'-Phosphopantothenoyl-L-cysteine <=> Pantetheine 4'-phosphate + CO2 (R03269, EC 4.1.1.36). Catalysed by phosphopantothenoylcysteine decarboxylase / phosphopantothenate---cysteine ligase: coaBC.
4) Pantetheine 4'-phosphate <=> Dephospho-CoA. ATP + Pantetheine 4'-phosphate <=> Diphosphate + Dephospho-CoA (R03035, EC 2.7.7.3). Catalysed by pantetheine-phosphate adenylyltransferase: coaD (RA302_11790).
5) Dephospho-CoA => CoA. ATP + Dephospho-CoA <=> ADP + CoA (R00130, EC 2.7.1.24). Catalysed by dephospho-CoA kinase: coaE (RA302_15745).

Further reactions:
  3-Methyl-2-oxobutanoic acid => 2-Dehydropantoate. 5,10-Methylenetetrahydrofolate + 3-Methyl-2-oxobutanoic acid + H2O <=> Tetrahydrofolate + 2-Dehydropantoate (R01226, EC 2.1.2.11). Catalysed by 3-methyl-2-oxobutanoate hydroxymethyltransferase: panB (RA302_17465).
  (R)-Pantoate + beta-Alanine => Pantothenate. ATP + (R)-Pantoate + beta-Alanine <=> AMP + Diphosphate + Pantothenate (R02473, EC 6.3.2.1). Catalysed by pantoate--beta-alanine ligase: panC (RA302_03410).
  Pyruvate => (S)-2-Acetolactate. (S)-2-Acetolactate + CO2 <=> 2 Pyruvate (R00226, EC 2.2.1.6). Catalysed by acetolactate synthase I/III small subunit: ilvN (RA302_11640).
  (S)-2-Acetolactate => (R)-2,3-Dihydroxy-3-methylbutanoate. (R)-2,3-Dihydroxy-3-methylbutanoate + NADP+ <=> (S)-2-Acetolactate + NADPH + H+ (R04439, EC 1.1.1.86). Catalysed by ketol-acid reductoisomerase: ilvC (RA302_11645).
  (R)-2,3-Dihydroxy-3-methylbutanoate => 3-Methyl-2-oxobutanoic acid. (R)-2,3-Dihydroxy-3-methylbutanoate <=> 3-Methyl-2-oxobutanoic acid + H2O (R04441, EC 4.2.1.9). Catalysed by dihydroxy-acid dehydratase: ilvD (RA302_11625), ilvD (RA302_24580).
  Pantetheine => Pantetheine 4'-phosphate. ATP + Pantetheine <=> ADP + Pantetheine 4'-phosphate (R02971, EC 2.7.1.33). Catalysed by type I pantothenate kinase: coaA.
  N-((R)-Pantothenoyl)-L-cysteine => (R)-4'-Phosphopantothenoyl-L-cysteine. ATP + N-((R)-Pantothenoyl)-L-cysteine <=> ADP + (R)-4'-Phosphopantothenoyl-L-cysteine (R04391, EC 2.7.1.33). Catalysed by type I pantothenate kinase: coaA.

Name of this pathway: Pantothenate and CoA biosynthesis - Rhodococcus sp. DN22
KEGG pathway rhoo00770
Class: Metabolism > Metabolism of cofactors and vitamins

Modules complete in this genome:
  Valine/isoleucine biosynthesis, pyruvate => valine / 2-oxobutanoate => isoleucine (M00019)
  Coenzyme A biosynthesis, pantothenate => CoA (M00120)
